One subsystem of Saccharomyces cerevisiae_ActSeekN--2459.900716071449-2881.031673918169 (SandraCastilloPriego/CarveFungi), a genome-scale metabolic model of Saccharomyces cerevisiae: 20 reactions.
The model file names no subsystems; reactions are grouped by the subsystem or pathway that their identifiers have in BiGG, VMH, KEGG or MetaCyc, so a group may be only a fragment of its pathway.

1. UDP-glucose:dolichyl-phosphate D-glucosyltransferase (2.4.1.117)_1
   dolichyl phosphate + UDP-D-glucose(2-) <=> dolichyl beta-D-glucosyl phosphate + UDP(3-) + 2 H+  (endoplasmic reticulum)

2. dolichyl beta-D-glucosyl phosphate:D-Man-alpha-(1->2)-D-Man-alpha-(1->2)-D-Man-alpha-(1->3)-[D-Man-alpha-(1->2)-D-Man-alpha-(1->3)-[D-Man-alpha-(1->2)-D-Man-alpha-(1->6)]-D-Man-alpha-(1->6)]-D-Man-beta-(1->4)-D-GlcNAc-beta-(1->4)-D-GlcNAc-diphosphodolichol alpha-1,3-glucosyltransferase_1, EC 2.4.1.267
   dolichyl beta-D-glucosyl phosphate + g00007 => dolichyl phosphate + g10598  (endoplasmic reticulum)

3. GDPmannose:dolichyl-phosphate O-D-mannosyltransferase (2.4.1.83)_1
   dolichyl phosphate + GDP-alpha-D-mannose(2-) => dolichyl D-mannosyl phosphate + GDP(3-) + 2 H+  (endoplasmic reticulum)

4. Glycosyltransferase reaction_1, EC 2.4.1.261
   dolichyl D-mannosyl phosphate + g10597 => dolichyl phosphate + g00007  (endoplasmic reticulum)

5. UDP-N-acetyl-D-glucosamine:dolichyl-phosphate N-acetyl-D-glucosamine phosphotransferase_1, EC 2.7.8.15
   UDP-N-acetyl-alpha-D-glucosamine(2-) + dolichyl phosphate => UMP(2-) + g00001  (endoplasmic reticulum)

6. Glycosyltransferase reaction_1, EC 2.4.1.141
   UDP-N-acetyl-alpha-D-glucosamine(2-) + g00001 => UDP(3-) + g00002  (endoplasmic reticulum)

7. GDP-D-mannose:D-Man-alpha-(1->3)-D-Man-beta-(1->4)-D-GlcNAc-beta-(1->4)-D-GlcNAc-diphosphodolichol alpha-6-mannosyltransferase_1, EC 2.4.1.142
   GDP-alpha-D-mannose(2-) + g00002 => GDP(3-) + g00003  (endoplasmic reticulum)

8. GDP-D-mannose:D-Man-alpha-(1->3)-D-Man-beta-(1->4)-D-GlcNAc-beta-(1->4)-D-GlcNAc-diphosphodolichol alpha-6-mannosyltransferase_1, EC 2.4.1.132
   GDP-alpha-D-mannose(2-) + g00003 => GDP(3-) + g00004  (endoplasmic reticulum)

9. GDP-D-mannose:D-Man-alpha-(1->3)-D-Man-beta-(1->4)-D-GlcNAc-beta-(1->4)-D-GlcNAc-diphosphodolichol alpha-6-mannosyltransferase_1, EC 2.4.1.257
   GDP-alpha-D-mannose(2-) + g00004 => GDP(3-) + g00005  (endoplasmic reticulum)

10. GDP-mannose:glycolipid 1,2-alpha-D-mannosyltransferase_1, EC 2.4.1.131
   GDP-alpha-D-mannose(2-) + g00005 => GDP(3-) + g10526  (endoplasmic reticulum)

11. GDP-mannose:glycolipid 1,2-alpha-D-mannosyltransferase_1, EC 2.4.1.131
   GDP-alpha-D-mannose(2-) + g10526 => GDP(3-) + g00006  (endoplasmic reticulum)

12. Glycosyltransferase reaction_1, EC 2.4.1.258
   dolichyl D-mannosyl phosphate + g00006 => dolichyl phosphate + g10595  (endoplasmic reticulum)

13. Glycosyltransferase reaction_1, EC 2.4.1.259
   dolichyl D-mannosyl phosphate + g10595 => dolichyl phosphate + g10596  (endoplasmic reticulum)

14. Glycosyltransferase reaction_1, EC 2.4.1.260
   dolichyl D-mannosyl phosphate + g10596 => dolichyl phosphate + g10597  (endoplasmic reticulum)

15. dolichyl beta-D-glucosyl phosphate:D-Glc-alpha-(1->3)-D-Man-alpha-(1->2)-D-Man-alpha-(1->2)-D-Man-alpha-(1->3)-[D-Man-alpha-(1->2)-D-Man-alpha-(1->3)-[D-Man-alpha-(1->2)-D-Man-alpha-(1->6)]-D-Man-alpha-(1->6)]-D-Man-beta-(1->4)-D-GlcNAc-beta-(1->4)-D-GlcNAc-diphosphodolichol alpha-1,3-glucosyltransferase_1, EC 2.4.1.265
   dolichyl beta-D-glucosyl phosphate + g10598 => dolichyl phosphate + g10599  (endoplasmic reticulum)

16. dolichyl beta-D-glucosyl phosphate:D-Glc-alpha-(1->3)-D-Glc-alpha-(1->3)-D-Man-alpha-(1->2)-D-Man-alpha-(1->2)-D-Man-alpha-(1->3)-[D-Man-alpha-(1->2)-D-Man-alpha-(1->3)-[D-Man-alpha-(1->2)-D-Man-alpha-(1->6)]-D-Man-alpha-(1->6)]-D-Man-beta-(1->4)-D-GlcNAc-beta-(1->4)-D-GlcNAc-diphosphodolichol alpha-1,2-glucosyltransferase_1, EC 2.4.1.256
   dolichyl beta-D-glucosyl phosphate + g10599 => dolichyl phosphate + g00008  (endoplasmic reticulum)

17. Adding to Protein asparagine_1, EC 2.4.99.18
   g00008 => dolichyl phosphate + g00009  (endoplasmic reticulum)

18. Hydrolysis O-  and S-glyco_1, EC 3.2.1.106
   g00009 + H2O => beta-D-glucose + g00171  (endoplasmic reticulum)

19. hydrolysis O- and S-glycosyl compounds_1, EC 3.2.1.207
   g00171 + H2O => alpha-D-glucose + g00010  (endoplasmic reticulum)

20. GlcMan9GlcNAc2-[protein] 3-alpha-glucohydrolase (configuration-inverting)_1, EC 3.2.1.207
   g00010 + H2O => alpha-D-glucose + g00011  (endoplasmic reticulum)

Subsystem: N-Glycan biosynthesis